Peptidoglycan biosynthesis in Ralstonia pseudosolanacearum GMI1000
Subsystem of Ralstonia_solanacearum_GMI1000_SEED_model (cdanielmachado/carveme_paper), a genome-scale metabolic model of Ralstonia pseudosolanacearum GMI1000. It holds 7 reactions and 11 genes.
The model file names no subsystems; reactions are grouped by the subsystem or pathway that their identifiers have in BiGG, VMH, KEGG or MetaCyc, so a group may be only a fragment of its pathway.

1. UDP N acetylmuramoyl L alanyl D glutamate L lysine gamma ligase ADP forming (rxn02009_c0), EC 6.3.2.7
   ATP + L-Lysine + UDP-N-acetylmuramoyl-L-alanyl-D-glutamate <-> ADP + Phosphate + H+ + UDP-N-acetylmuramoyl-L-alanyl-D-glutamyl-L-lysine  (cytosol_0)
   Genes: WP_011000056.1 or RS_RS00450

2. Undecaprenyl-diphosphate phosphohydrolase (rxn03901_c0), EC 3.6.1.27
   H2O + Bactoprenyl diphosphate -> Phosphate + 2 H+ + Undecaprenylphosphate  (cytosol_0)
   Genes: RS_RS03525 or WP_011003032.1 or WP_011000656.1

3. UDPMurAcoyl L Ala D gamma Glu L Lys D Ala D Ala undecaprenyl phosphate phospho N acetylmuramoyl pentapeptide transferase (rxn03903_c0), EC 2.7.8.13
   Undecaprenylphosphate + UDPMurAc(oyl-L-Ala-D-gamma-Glu-L-Lys-D-Ala-D-Ala) <-> UMP + MurAc(oyl-L-Ala-D-gamma-Glu-L-Lys-D-Ala-D-Ala)-diphospho- undecaprenol  (cytosol_0)
   Genes: mraY [WP_011002753.1] or RS_RS14240

4. UDP N acetylmuramoyl L alanyl gamma D glutamyl meso 2 6 diaminopimeloyl D alanyl D alanine undecaprenyl phosphate phospho N acetylmuramoyl pentapeptide transferase (rxn03904_c0), EC 2.7.8.13
   Undecaprenylphosphate + UDP-N-acetylmuramoyl-L-alanyl-D-glutamyl-6-carboxy-L-lysyl-D-alanyl- D-alanine <-> UMP + Undecaprenyl-diphospho-N-acetylmuramoyl-L-alanyl-D-glutamyl-meso-2-6-diaminopimeloyl-D-alanyl-D-alanine  (cytosol_0)
   Genes: mraY [WP_011002753.1] or RS_RS14240

5. UDP N acetyl D glucosamine undecaprenyl diphospho N acetylmuramoyl L alanyl gamma D glutamyl meso 2 6 diaminopimeloyl D alanyl D alanine 4 beta N acetylglucosaminlytransferase (rxn03408_c0), EC 2.4.1.227
   UDP-N-acetylglucosamine + Undecaprenyl-diphospho-N-acetylmuramoyl-L-alanyl-D-glutamyl-meso-2-6-diaminopimeloyl-D-alanyl-D-alanine <-> UDP + Undecaprenyl-diphospho-N-acetylmuramoyl--N-acetylglucosamine-L-ala-D-glu-meso-2-6-diaminopimeloyl-D-ala-D-ala  (cytosol_0)
   Genes: RS_RS14225 or WP_011002750.1

6. UDP N acetyl D glucosamine N acetyl alpha D muramyloyl L Ala gamma D Glu L Lys D Ala D Ala diphosphoundecaprenol 4 beta N acetylglucosaminlytransferase (rxn03933_c0), EC 2.4.1.227
   UDP-N-acetylglucosamine + MurAc(oyl-L-Ala-D-gamma-Glu-L-Lys-D-Ala-D-Ala)-diphospho- undecaprenol <-> UDP + Undecaprenyl-diphospho-N-acetylmuramoyl-(N-acetylglucosamine)-L-alanyl-gamma-D-glutamyl-L-lysyl-D-alanyl-D-alanine  (cytosol_0)
   Genes: RS_RS14225 or WP_011002750.1

7. Undecaprenyl diphospho N acetylmuramoyl N acetylglucosamine L alanyl gamma D glutamyl L lysyl D alanyl D alanine ammonia ligase ADP forming (rxn03407_c0), EC 6.3.5.-
   ATP + NH3 + Undecaprenyl-diphospho-N-acetylmuramoyl-(N-acetylglucosamine)-L-alanyl-gamma-D-glutamyl-L-lysyl-D-alanyl-D-alanine -> ADP + Phosphate + H+ + Undecaprenyl-diphospho-N-acetylmuramoyl-(N-acetylglucosamine)-L-alanyl-D-isoglutaminyl-L-lysyl-D-alanyl-D-alanine  (cytosol_0)
   Genes: RS_RS06305 or RS_RS21375